One subsystem of AGORA2 Helicobacter pylori Hp A 11, a genome-scale metabolic model of Helicobacter pylori Hp A 11, version 2.01: 18 reactions and 2 genes.
Reactions are grouped by the subsystem they have in other AGORA2 strains.

reaction | equation | compartment | EC | gene rule | PMID
Hydrolysis of L-alanyl-L-aspartate | L-alanyl-L-aspartate + H2O <-> L-alanine + L-aspartate | cytoplasm | 3.4.11.23 | HPHPA11_RS10090 or HPHPA11_RS08080 | -
Hydrolysis of L-alanyl-L-glutamine | L-alanyl-L-glutamine + H2O <-> L-alanine + L-glutamine | cytoplasm | 3.4.11.23 | HPHPA11_RS10090 or HPHPA11_RS08080 | -
Hydrolysis of L-alanyl-L-glutamate | L-alanyl-L-glutamate + H2O <-> L-alanine + L-glutamate | cytoplasm | 3.4.11.23 | HPHPA11_RS10090 or HPHPA11_RS08080 | -
Hydrolysis of L-alanylglycine | L-alanylglycine + H2O <-> L-alanine + Glycine | cytoplasm | 3.4.11.23 | HPHPA11_RS10090 or HPHPA11_RS08080 | -
Hydrolysis of L-alanyl-L-histidine | L-alanyl-L-histidine + H2O <-> L-alanine + L-histidine | cytoplasm | 3.4.11.23 | HPHPA11_RS10090 or HPHPA11_RS08080 | -
Hydrolysis of L-alanyl-L-leucine | L-alanyl-L-leucine + H2O <-> L-alanine + L-leucine | cytoplasm | 3.4.11.23 | HPHPA11_RS10090 or HPHPA11_RS08080 | -
Hydrolysis of L-alanyl-L-threonine | L-alanyl-L-threonine + H2O <-> L-alanine + L-threonine | cytoplasm | 3.4.11.23 | HPHPA11_RS10090 or HPHPA11_RS08080 | -
Hydrolysis of L-methionyl-L-alanine | H2O + L-methionyl-L-alanine <-> L-alanine + L-methionine | cytoplasm | 3.4.11.23 | HPHPA11_RS10090 or HPHPA11_RS08080 | -
Hydrolysis of Glycyl-L-methionine | Glycyl-L-methionine + H2O <-> Glycine + L-methionine | cytoplasm | 3.4.11.23 | HPHPA11_RS10090 or HPHPA11_RS08080 | -
Hydrolysis of Glycyl-L-asparagine | Glycyl-L-asparagine + H2O <-> L-asparagine + Glycine | cytoplasm | 3.4.11.23 | HPHPA11_RS10090 or HPHPA11_RS08080 | -
Hydrolysis of Glycyl-L-aspartate | Glycyl-L-aspartate + H2O <-> L-aspartate + Glycine | cytoplasm | 3.4.11.23 | HPHPA11_RS10090 or HPHPA11_RS08080 | -
Hydrolysis of Glycyl-L-glutamine | Glycyl-L-glutamine + H2O <-> L-glutamine + Glycine | cytoplasm | 3.4.11.23 | HPHPA11_RS10090 or HPHPA11_RS08080 | -
Hydrolysis of Glycyl-L-glutamate | Glycyl-L-glutamate + H2O <-> L-glutamate + Glycine | cytoplasm | 3.4.11.23 | HPHPA11_RS10090 or HPHPA11_RS08080 | -
Hydrolysis of Glycylleucine | Glycylleucine + H2O <-> Glycine + L-leucine | cytoplasm | 3.4.11.2 | HPHPA11_RS10090 or HPHPA11_RS08080 | -
Hydrolysis of Glycylphenylalanine | Glycylphenylalanine + H2O <-> Glycine + L-phenylalanine | cytoplasm | 3.4.11.2 | HPHPA11_RS10090 or HPHPA11_RS08080 | -
Hydrolysis of Prolylglycine | Glycylproline + H2O <-> Glycine + L-proline | cytoplasm | 3.4.13.18 | HPHPA11_RS10090 or HPHPA11_RS08080 | -
Hydrolysis of Glycyl-L-tyrosine | Glycyl-L-tyrosine + H2O <-> Glycine + L-tyrosine | cytoplasm | 3.4.11.23 | HPHPA11_RS10090 or HPHPA11_RS08080 | -
Gly-Cys aminopeptidase | Gly-Cys + H2O -> L-cysteine + Glycine | cytoplasm | - | HPHPA11_RS10090 or HPHPA11_RS08080 | -

Subsystem: Peptide metabolism